A KEGG organism pathway
Organism: Paracoccus sediminicola (Prokaryotes > Bacteria > Alphaproteobacteria > Paracoccus)
Projected from a reference pathway through KEGG orthologs, so not all of it need apply to this organism.
Only part of this genome's gene assignments is listed here.

[Reaction sequence 1]
Step 1: Pyruvate => (S)-2-Acetolactate. (S)-2-Acetolactate + CO2 <=> 2 Pyruvate (R00226, EC 2.2.1.6). Catalysed by acetolactate synthase I/II/III large subunit: PAF18_10315; acetolactate synthase I/III small subunit: ilvN (PAF18_10320).
Step 2: (S)-2-Acetolactate <=> 3-Hydroxy-3-methyl-2-oxobutanoic acid (R05071, EC 1.1.1.86). Catalysed by ketol-acid reductoisomerase: ilvC (PAF18_02205).
Step 3: 3-Hydroxy-3-methyl-2-oxobutanoic acid => (R)-2,3-Dihydroxy-3-methylbutanoate. (R)-2,3-Dihydroxy-3-methylbutanoate + NADP+ <=> 3-Hydroxy-3-methyl-2-oxobutanoic acid + NADPH + H+ (R04440, EC 1.1.1.86). Catalysed by ketol-acid reductoisomerase: ilvC.
  Alternative to steps 2-3: (S)-2-Acetolactate => (R)-2,3-Dihydroxy-3-methylbutanoate. (R)-2,3-Dihydroxy-3-methylbutanoate + NADP+ <=> (S)-2-Acetolactate + NADPH + H+ (R04439, EC 1.1.1.86). Catalysed by ketol-acid reductoisomerase: ilvC.
Step 4: (R)-2,3-Dihydroxy-3-methylbutanoate => 3-Methyl-2-oxobutanoic acid. (R)-2,3-Dihydroxy-3-methylbutanoate <=> 3-Methyl-2-oxobutanoic acid + H2O (R04441, EC 4.2.1.9). Catalysed by dihydroxy-acid dehydratase: ilvD (PAF18_05030).
Step 5: 3-Methyl-2-oxobutanoic acid <=> L-Valine. L-Valine + 2-Oxoglutarate <=> 3-Methyl-2-oxobutanoic acid + L-Glutamate (R01214, EC 2.6.1.42). Catalysed by branched-chain amino acid aminotransferase: PAF18_00295, PAF18_06955.
Step 6: New starting compound: 2-Oxobutanoate => (S)-2-Aceto-2-hydroxybutanoate. Pyruvate + 2-Oxobutanoate <=> (S)-2-Aceto-2-hydroxybutanoate + CO2 (R08648, EC 2.2.1.6). Catalysed by acetolactate synthase I/II/III large subunit: PAF18_10315; acetolactate synthase I/III small subunit: ilvN.
Step 7: (S)-2-Aceto-2-hydroxybutanoate <=> (R)-3-Hydroxy-3-methyl-2-oxopentanoate (R05069, EC 1.1.1.86). Catalysed by ketol-acid reductoisomerase: ilvC.
Step 8: (R)-3-Hydroxy-3-methyl-2-oxopentanoate => (R)-2,3-Dihydroxy-3-methylpentanoate. (R)-2,3-Dihydroxy-3-methylpentanoate + NADP+ <=> (R)-3-Hydroxy-3-methyl-2-oxopentanoate + NADPH + H+ (R05068, EC 1.1.1.86). Catalysed by ketol-acid reductoisomerase: ilvC.
Step 9: (R)-2,3-Dihydroxy-3-methylpentanoate => (S)-3-Methyl-2-oxopentanoic acid. (R)-2,3-Dihydroxy-3-methylpentanoate <=> (S)-3-Methyl-2-oxopentanoic acid + H2O (R05070, EC 4.2.1.9). Catalysed by dihydroxy-acid dehydratase: ilvD.
Step 10: (S)-3-Methyl-2-oxopentanoic acid <=> L-Isoleucine. L-Isoleucine + 2-Oxoglutarate <=> (S)-3-Methyl-2-oxopentanoic acid + L-Glutamate (R02199, EC 2.6.1.42). Catalysed by branched-chain amino acid aminotransferase: PAF18_00295, PAF18_06955.

[Reaction sequence 2 (genes listed for only part of it)]
Step 1: L-Aspartate => 4-Phospho-L-aspartate. Reaction R00480.
Step 2: 4-Phospho-L-aspartate => L-Aspartate 4-semialdehyde. L-Aspartate 4-semialdehyde + Orthophosphate + NADP+ <=> 4-Phospho-L-aspartate + NADPH + H+ (R02291, EC 1.2.1.11). Catalysed by aspartate-semialdehyde dehydrogenase: asd (PAF18_13525), PAF18_15270.
Step 3: L-Aspartate 4-semialdehyde => (2S,4S)-4-Hydroxy-2,3,4,5-tetrahydrodipicolinate. Reaction R10147.
Step 4: (2S,4S)-4-Hydroxy-2,3,4,5-tetrahydrodipicolinate => 2,3,4,5-Tetrahydrodipicolinate. 2,3,4,5-Tetrahydrodipicolinate + NAD+ + H2O <=> (2S,4S)-4-Hydroxy-2,3,4,5-tetrahydrodipicolinate + NADH + H+ (R04198, EC 1.17.1.8). Catalysed by 4-hydroxy-tetrahydrodipicolinate reductase: dapB (PAF18_00260). Alternatively: 2,3,4,5-Tetrahydrodipicolinate + NADP+ + H2O <=> (2S,4S)-4-Hydroxy-2,3,4,5-tetrahydrodipicolinate + NADPH + H+ (R04199, EC 1.17.1.8). Catalysed by 4-hydroxy-tetrahydrodipicolinate reductase: dapB.
Step 5: 2,3,4,5-Tetrahydrodipicolinate => N-Succinyl-2-L-amino-6-oxoheptanedioate. Succinyl-CoA + 2,3,4,5-Tetrahydrodipicolinate + H2O <=> CoA + N-Succinyl-2-L-amino-6-oxoheptanedioate (R04365, EC 2.3.1.117). Catalysed by 2,3,4,5-tetrahydropyridine-2,6-dicarboxylate N-succinyltransferase: dapD (PAF18_02035).
Step 6: N-Succinyl-2-L-amino-6-oxoheptanedioate => N-Succinyl-LL-2,6-diaminoheptanedioate. N-Succinyl-LL-2,6-diaminoheptanedioate + 2-Oxoglutarate <=> N-Succinyl-2-L-amino-6-oxoheptanedioate + L-Glutamate (R04475, EC 2.6.1.17). Catalysed by acetylornithine/N-succinyldiaminopimelate aminotransferase: PAF18_15000.
Step 7: N-Succinyl-LL-2,6-diaminoheptanedioate => LL-2,6-Diaminoheptanedioate. N-Succinyl-LL-2,6-diaminoheptanedioate + H2O <=> Succinate + LL-2,6-Diaminoheptanedioate (R02734, EC 3.5.1.18). Catalysed by succinyl-diaminopimelate desuccinylase: dapE (PAF18_10675).
Step 8: LL-2,6-Diaminoheptanedioate <=> meso-2,6-Diaminoheptanedioate (R02735, EC 5.1.1.7). Catalysed by diaminopimelate epimerase: dapF (PAF18_14255).
Step 9: meso-2,6-Diaminoheptanedioate => L-Lysine. meso-2,6-Diaminoheptanedioate <=> L-Lysine + CO2 (R00451, EC 4.1.1.20). Catalysed by diaminopimelate decarboxylase: lysA (PAF18_10710).

[Reaction sequence 3]
Step 1: Glycerone phosphate <=> D-Glyceraldehyde 3-phosphate. D-Glyceraldehyde 3-phosphate <=> Glycerone phosphate (R01015, EC 5.3.1.1). Catalysed by triosephosphate isomerase (TIM): tpiA (PAF18_03430).
Step 2: D-Glyceraldehyde 3-phosphate <=> 3-Phospho-D-glyceroyl phosphate. D-Glyceraldehyde 3-phosphate + Orthophosphate + NAD+ <=> 3-Phospho-D-glyceroyl phosphate + NADH + H+ (R01061, EC 1.2.1.12). Catalysed by glyceraldehyde 3-phosphate dehydrogenase (phosphorylating): gap (PAF18_08790).
Step 3: 3-Phospho-D-glyceroyl phosphate <=> 3-Phospho-D-glycerate. ATP + 3-Phospho-D-glycerate <=> ADP + 3-Phospho-D-glyceroyl phosphate (R01512, EC 2.7.2.3). Catalysed by phosphoglycerate kinase: PAF18_07395.
Step 4: 3-Phospho-D-glycerate <=> 2-Phospho-D-glycerate. 2-Phospho-D-glycerate <=> 3-Phospho-D-glycerate (R01518, EC 5.4.2.12). Catalysed by 2,3-bisphosphoglycerate-independent phosphoglycerate mutase: gpmI (PAF18_02010).
Step 5: 2-Phospho-D-glycerate <=> Phosphoenolpyruvate. 2-Phospho-D-glycerate <=> Phosphoenolpyruvate + H2O (R00658, EC 4.2.1.11). Catalysed by enolase 1/2/3: eno (PAF18_05000).
Step 6: Phosphoenolpyruvate => Pyruvate. ATP + Pyruvate <=> ADP + Phosphoenolpyruvate (R00200, EC 2.7.1.40). Catalysed by pyruvate kinase: pyk (PAF18_01285).

[Reaction sequence 4 (genes listed for only part of it)]
Step 1: Chorismate => Anthranilate. Chorismate + Ammonia <=> Anthranilate + Pyruvate + H2O (R00985, EC 4.1.3.27). Catalysed by anthranilate synthase component I: trpE (PAF18_05705); anthranilate synthase component II: PAF18_05725. Alternatively: Chorismate + L-Glutamine <=> Anthranilate + Pyruvate + L-Glutamate (R00986, EC 4.1.3.27). Catalysed by anthranilate synthase component I: trpE; anthranilate synthase component II: PAF18_05725.
Step 2: Anthranilate => N-(5-Phospho-D-ribosyl)anthranilate. N-(5-Phospho-D-ribosyl)anthranilate + Diphosphate <=> Anthranilate + 5-Phospho-alpha-D-ribose 1-diphosphate (R01073, EC 2.4.2.18). Catalysed by anthranilate phosphoribosyltransferase: trpD (PAF18_05730).
Step 3: N-(5-Phospho-D-ribosyl)anthranilate => 1-(2-Carboxyphenylamino)-1-deoxy-D-ribulose 5-phosphate. Reaction R03509.
Step 4: 1-(2-Carboxyphenylamino)-1-deoxy-D-ribulose 5-phosphate => Indoleglycerol phosphate. 1-(2-Carboxyphenylamino)-1-deoxy-D-ribulose 5-phosphate <=> Indoleglycerol phosphate + CO2 + H2O (R03508, EC 4.1.1.48). Catalysed by indole-3-glycerol phosphate synthase: trpC (PAF18_05750).
Step 5: Indoleglycerol phosphate => L-Tryptophan. L-Serine + Indoleglycerol phosphate <=> L-Tryptophan + D-Glyceraldehyde 3-phosphate + H2O (R02722, EC 4.2.1.20). Catalysed by tryptophan synthase alpha chain: trpA (PAF18_07705); tryptophan synthase beta chain: trpB (PAF18_06145).

[Reaction sequence 5]
Step 1: L-Glutamate => N-Acetyl-L-glutamate. Acetyl-CoA + L-Glutamate <=> CoA + N-Acetyl-L-glutamate (R00259, EC 2.3.1.1). Catalysed by glutamate N-acetyltransferase / amino-acid N-acetyltransferase: argJ (PAF18_11015).
Step 2: N-Acetyl-L-glutamate => N-Acetyl-L-glutamate 5-phosphate. ATP + N-Acetyl-L-glutamate <=> ADP + N-Acetyl-L-glutamate 5-phosphate (R02649, EC 2.7.2.8). Catalysed by acetylglutamate kinase: argB (PAF18_09495).
Step 3: N-Acetyl-L-glutamate 5-phosphate => N-Acetyl-L-glutamate 5-semialdehyde. N-Acetyl-L-glutamate 5-semialdehyde + Orthophosphate + NADP+ <=> N-Acetyl-L-glutamate 5-phosphate + NADPH + H+ (R03443, EC 1.2.1.38). Catalysed by N-acetyl-gamma-glutamyl-phosphate reductase: argC (PAF18_02005).
Step 4: N-Acetyl-L-glutamate 5-semialdehyde => N-Acetylornithine. N-Acetylornithine + 2-Oxoglutarate <=> N-Acetyl-L-glutamate 5-semialdehyde + L-Glutamate (R02283, EC 2.6.1.11). Catalysed by acetylornithine/N-succinyldiaminopimelate aminotransferase: PAF18_15000.
Step 5: N-Acetylornithine => L-Ornithine. N-Acetylornithine + L-Glutamate <=> L-Ornithine + N-Acetyl-L-glutamate (R02282, EC 2.3.1.35). Catalysed by glutamate N-acetyltransferase / amino-acid N-acetyltransferase: argJ.

[Reaction sequence 6]
Step 1: D-Fructose 6-phosphate + D-Glyceraldehyde 3-phosphate <=> D-Erythrose 4-phosphate + D-Xylulose 5-phosphate (R01067, EC 2.2.1.1). Catalysed by transketolase: tkt (PAF18_03795).
Step 2: D-Erythrose 4-phosphate + D-Fructose 6-phosphate <=> Sedoheptulose 7-phosphate + D-Glyceraldehyde 3-phosphate. Sedoheptulose 7-phosphate + D-Glyceraldehyde 3-phosphate <=> D-Erythrose 4-phosphate + D-Fructose 6-phosphate (R08575, EC 2.2.1.2). Catalysed by transaldolase: fsa (PAF18_01450).
Step 3: Sedoheptulose 7-phosphate + D-Glyceraldehyde 3-phosphate <=> D-Ribose 5-phosphate + D-Xylulose 5-phosphate (R01641, EC 2.2.1.1). Catalysed by transketolase: tkt.
Step 4: D-Xylulose 5-phosphate <=> D-Ribulose 5-phosphate. D-Ribulose 5-phosphate <=> D-Xylulose 5-phosphate (R01529, EC 5.1.3.1). Catalysed by ribulose-phosphate 3-epimerase: rpe (PAF18_00400).
Step 5: D-Ribulose 5-phosphate <=> D-Ribose 5-phosphate. D-Ribose 5-phosphate <=> D-Ribulose 5-phosphate (R01056, EC 5.3.1.6). Catalysed by ribose 5-phosphate isomerase A: rpiA (PAF18_06945).

[Reaction sequence 7 (genes listed for only part of it)]
Step 1: Phosphoenolpyruvate + D-Erythrose 4-phosphate => 2-Dehydro-3-deoxy-D-arabino-heptonate 7-phosphate. Reaction R01826.
Step 2: 2-Dehydro-3-deoxy-D-arabino-heptonate 7-phosphate => 3-Dehydroquinate. 2-Dehydro-3-deoxy-D-arabino-heptonate 7-phosphate <=> 3-Dehydroquinate + Orthophosphate (R03083, EC 4.2.3.4). Catalysed by 3-dehydroquinate synthase: aroB (PAF18_06625).
Step 3: 3-Dehydroquinate => 3-Dehydroshikimate. 3-Dehydroquinate <=> 3-Dehydroshikimate + H2O (R03084, EC 4.2.1.10). Catalysed by 3-dehydroquinate dehydratase II: aroQ (PAF18_07950).
Step 4: 3-Dehydroshikimate => Shikimate. Reaction R02413.
Step 5: Shikimate => Shikimate 3-phosphate. Reaction R02412.
Step 6: Shikimate 3-phosphate => 5-O-(1-Carboxyvinyl)-3-phosphoshikimate. Phosphoenolpyruvate + Shikimate 3-phosphate <=> Orthophosphate + 5-O-(1-Carboxyvinyl)-3-phosphoshikimate (R03460, EC 2.5.1.19). Catalysed by 3-phosphoshikimate 1-carboxyvinyltransferase: aroA (PAF18_10505).
Step 7: 5-O-(1-Carboxyvinyl)-3-phosphoshikimate => Chorismate. 5-O-(1-Carboxyvinyl)-3-phosphoshikimate <=> Chorismate + Orthophosphate (R01714, EC 4.2.3.5). Catalysed by chorismate synthase: aroC (PAF18_01995).

[Reaction sequence 8 (genes listed for only part of it)]
Step 1: Oxaloacetate + Acetyl-CoA => Citrate. Citrate + CoA <=> Acetyl-CoA + H2O + Oxaloacetate (R00351, EC 2.3.3.1, 2.3.3.5). Catalysed by citrate synthase: gltA (PAF18_04585); 2-methylcitrate synthase: prpC (PAF18_10530).
Step 2: Citrate => Isocitrate. Citrate <=> cis-Aconitate + H2O (R01325, EC 4.2.1.3). Catalysed by aconitate hydratase A / 2-methylisocitrate dehydratase: acnA (PAF18_01045). Then: Isocitrate <=> cis-Aconitate + H2O (R01900, EC 4.2.1.3). Catalysed by aconitate hydratase A / 2-methylisocitrate dehydratase: acnA. Alternatively: Citrate <=> Isocitrate (R01324, EC 4.2.1.3). Catalysed by aconitate hydratase A / 2-methylisocitrate dehydratase: acnA.
Step 3: Isocitrate => 2-Oxoglutarate. Reaction R01899 then R00268 or R00267 or R00709.

[Reaction sequence 9 (genes listed for only part of it)]
Step 1: L-Glutamate => L-Glutamyl 5-phosphate. ATP + L-Glutamate <=> ADP + L-Glutamyl 5-phosphate (R00239, EC 2.7.2.11). Catalysed by glutamate 5-kinase: proB (PAF18_05020).
Step 2: L-Glutamyl 5-phosphate => L-Glutamate 5-semialdehyde. Reaction R03313.
Step 3: L-Glutamate 5-semialdehyde => (S)-1-Pyrroline-5-carboxylate. L-Glutamate 5-semialdehyde <=> (S)-1-Pyrroline-5-carboxylate + H2O (R03314). Non-enzymatic.
Step 4: (S)-1-Pyrroline-5-carboxylate => L-Proline. L-Proline + NADP+ <=> (S)-1-Pyrroline-5-carboxylate + NADPH + H+ (R01251, EC 1.5.1.2). Catalysed by pyrroline-5-carboxylate reductase: proC (PAF18_09050).

[Reaction sequence 10 (genes listed for only part of it)]
Step 1: 5-Phospho-alpha-D-ribose 1-diphosphate => 1-(5-Phospho-D-ribosyl)-ATP. 1-(5-Phospho-D-ribosyl)-ATP + Diphosphate <=> ATP + 5-Phospho-alpha-D-ribose 1-diphosphate (R01071, EC 2.4.2.17). Catalysed by ATP phosphoribosyltransferase: hisG (PAF18_08395).
Step 2: 1-(5-Phospho-D-ribosyl)-ATP => Phosphoribosyl-AMP. Reaction R04035.
Step 3: Phosphoribosyl-AMP => 5-(5-Phospho-D-ribosylaminoformimino)-1-(5-phosphoribosyl)-imidazole-4-carboxamide. Phosphoribosyl-AMP + H2O <=> 5-(5-Phospho-D-ribosylaminoformimino)-1-(5-phosphoribosyl)-imidazole-4-carboxamide (R04037, EC 3.5.4.19). Catalysed by phosphoribosyl-AMP cyclohydrolase: hisI (PAF18_05885).
Step 4: 5-(5-Phospho-D-ribosylaminoformimino)-1-(5-phosphoribosyl)-imidazole-4-carboxamide <=> N-(5'-Phospho-D-1'-ribulosylformimino)-5-amino-1-(5''-phospho-D-ribosyl)-4-imidazolecarboxamide (R04640, EC 5.3.1.16). Catalysed by phosphoribosylformimino-5-aminoimidazole carboxamide ribotide isomerase: hisA (PAF18_10455).
Step 5: N-(5'-Phospho-D-1'-ribulosylformimino)-5-amino-1-(5''-phospho-D-ribosyl)-4-imidazolecarboxamide => D-erythro-1-(Imidazol-4-yl)glycerol 3-phosphate. N-(5'-Phospho-D-1'-ribulosylformimino)-5-amino-1-(5''-phospho-D-ribosyl)-4-imidazolecarboxamide + L-Glutamine <=> D-erythro-1-(Imidazol-4-yl)glycerol 3-phosphate + 1-(5'-Phosphoribosyl)-5-amino-4-imidazolecarboxamide + L-Glutamate (R04558, EC 4.3.2.10). Catalysed by imidazole glycerol-phosphate synthase subunit HisF: hisF (PAF18_10465); imidazole glycerol-phosphate synthase subunit HisH: hisH (PAF18_10445).
Step 6: D-erythro-1-(Imidazol-4-yl)glycerol 3-phosphate => 3-(Imidazol-4-yl)-2-oxopropyl phosphate. D-erythro-1-(Imidazol-4-yl)glycerol 3-phosphate <=> 3-(Imidazol-4-yl)-2-oxopropyl phosphate + H2O (R03457, EC 4.2.1.19). Catalysed by imidazoleglycerol-phosphate dehydratase: hisB (PAF18_10440).
Step 7: 3-(Imidazol-4-yl)-2-oxopropyl phosphate => L-Histidinol phosphate. Reaction R03243.
Step 8: L-Histidinol phosphate => L-Histidinol. Reaction R03013.
Step 9: L-Histidinol => L-Histidinal. L-Histidinol + NAD+ <=> L-Histidinal + NADH + H+ (R03012, EC 1.1.1.23). Catalysed by histidinol dehydrogenase: hisD (PAF18_07835).
Step 10: L-Histidinal => L-Histidine. L-Histidinal + H2O + NAD+ <=> L-Histidine + NADH + H+ (R01163, EC 1.1.1.23). Catalysed by histidinol dehydrogenase: hisD.

[Reaction sequence 11 (genes listed for only part of it)]
Step 1: L-Aspartate => 4-Phospho-L-aspartate. Reaction R00480.
Step 2: 4-Phospho-L-aspartate => L-Aspartate 4-semialdehyde. Reaction R02291 (asd, PAF18_15270), as in step 2 of reaction sequence 2.
Step 3: L-Aspartate 4-semialdehyde => L-Homoserine. Reaction R01773 or R01775.
Step 4: L-Homoserine => O-Succinyl-L-homoserine. Succinyl-CoA + L-Homoserine <=> CoA + O-Succinyl-L-homoserine (R01777, EC 2.3.1.46). Catalysed by homoserine O-succinyltransferase/O-acetyltransferase: metA (PAF18_08690).
Step 5: O-Succinyl-L-homoserine => L-Cystathionine. Reaction R03260.
Step 6: From the product of step 3: L-Homoserine => O-Phospho-L-homoserine. Reaction R01771.
Step 7: O-Phospho-L-homoserine => L-Cystathionine. Reaction R13363.
Step 8: L-Cystathionine => L-Homocysteine. L-Cystathionine + H2O <=> L-Homocysteine + Ammonia + Pyruvate (R01286, EC 4.4.1.13). Catalysed by cysteine-S-conjugate beta-lyase: PAF18_10865.
Step 9: L-Homocysteine => L-Methionine. 5-Methyltetrahydrofolate + L-Homocysteine <=> Tetrahydrofolate + L-Methionine (R00946, EC 2.1.1.13). Catalysed by 5-methyltetrahydrofolate--homocysteine methyltransferase: metH (PAF18_00140). Alternatively: 5-Methyltetrahydropteroyltri-L-glutamate + L-Homocysteine <=> Tetrahydropteroyltri-L-glutamate + L-Methionine (R04405, EC 2.1.1.14). Catalysed by 5-methyltetrahydropteroyltriglutamate--homocysteine methyltransferase: PAF18_09260, PAF18_15710.

[Reaction sequence 12 (genes listed for only part of it)]
Step 1: Pyruvate => (R)-2-Methylmalate. Reaction R07399.
Step 2: (R)-2-Methylmalate => 2-Methylmaleate. (R)-2-Methylmalate <=> 2-Methylmaleate + H2O (R03896, EC 4.2.1.35). Catalysed by 3-isopropylmalate/(R)-2-methylmalate dehydratase large subunit: leuC (PAF18_11130), leuC (PAF18_12555); 3-isopropylmalate/(R)-2-methylmalate dehydratase small subunit: leuD (PAF18_11140), leuD (PAF18_12550).
Step 3: 2-Methylmaleate => D-erythro-3-Methylmalate. 2-Methylmaleate + H2O <=> D-erythro-3-Methylmalate (R03898, EC 4.2.1.35). Catalysed by 3-isopropylmalate/(R)-2-methylmalate dehydratase large subunit: leuC; 3-isopropylmalate/(R)-2-methylmalate dehydratase small subunit: leuD.
Step 4: D-erythro-3-Methylmalate => 2-Oxobutanoate. 2-Oxobutanoate + CO2 + NADH + H+ <=> D-erythro-3-Methylmalate + NAD+ (R00994, EC 1.1.1.85). Catalysed by 3-isopropylmalate dehydrogenase: leuB (PAF18_11155).

[Reaction sequence 13 (genes listed for only part of it)]
Step 1: 3-Phospho-D-glycerate <=> 3-Phosphonooxypyruvate. 3-Phospho-D-glycerate + NAD+ <=> 3-Phosphonooxypyruvate + NADH + H+ (R01513, EC 1.1.1.95). Catalysed by D-3-phosphoglycerate dehydrogenase / 2-oxoglutarate reductase: serA (PAF18_10965).
Step 2: 3-Phosphonooxypyruvate <=> O-Phospho-L-serine. Reaction R04173.
Step 3: O-Phospho-L-serine => L-Serine. O-Phospho-L-serine + H2O <=> L-Serine + Orthophosphate (R00582, EC 3.1.3.3). Catalysed by phosphoserine phosphatase: serB (PAF18_13265).

[Reaction sequence 14 (genes listed for only part of it)]
Step 1: Carbamoyl phosphate + L-Ornithine => L-Citrulline. Carbamoyl phosphate + L-Ornithine <=> Orthophosphate + L-Citrulline (R01398, EC 2.1.3.3). Catalysed by ornithine carbamoyltransferase: argF (PAF18_15010).
Step 2: L-Citrulline + L-Aspartate => N-(L-Arginino)succinate. Reaction R01954.
Step 3: N-(L-Arginino)succinate => L-Arginine + Fumarate. N-(L-Arginino)succinate <=> Fumarate + L-Arginine (R01086, EC 4.3.2.1). Catalysed by argininosuccinate lyase: argH (PAF18_10725), argH (PAF18_12275).

[Further reactions]
  L-Threonine => 2-Oxobutanoate. L-Threonine <=> 2-Oxobutanoate + Ammonia (R00996, EC 4.3.1.19). Catalysed by threonine dehydratase: eutB (PAF18_11445), ilvA (PAF18_14730).
  L-Methionine => S-Adenosyl-L-methionine. Orthophosphate + Diphosphate + S-Adenosyl-L-methionine <=> ATP + L-Methionine + H2O (R00177, EC 2.5.1.6). Catalysed by S-adenosylmethionine synthetase: metK (PAF18_12805).
  S-Adenosyl-L-homocysteine => S-Ribosyl-L-homocysteine. S-Adenosyl-L-homocysteine + H2O <=> S-Ribosyl-L-homocysteine + Adenine (R00194, EC 3.2.2.9). Catalysed by adenosylhomocysteine nucleosidase: PAF18_10945.
  O-Phospho-L-homoserine => L-Threonine. O-Phospho-L-homoserine + H2O <=> L-Threonine + Orthophosphate (R01466, EC 4.2.3.1). Catalysed by threonine synthase: thrC (PAF18_00745).
  D-Fructose 6-phosphate <=> D-Fructose 1,6-bisphosphate. ATP + D-Fructose 6-phosphate <=> ADP + D-Fructose 1,6-bisphosphate (R00756, EC 2.7.1.11). Catalysed by 6-phosphofructokinase 2: PAF18_10165.
  D-Fructose 1,6-bisphosphate <=> D-Glyceraldehyde 3-phosphate. D-Fructose 1,6-bisphosphate <=> Glycerone phosphate + D-Glyceraldehyde 3-phosphate (R01068, EC 4.1.2.13). Catalysed by fructose-bisphosphate aldolase, class I: PAF18_07355.
  Phenylpyruvate => L-Phenylalanine. L-Phenylalanine + 2-Oxoglutarate <=> Phenylpyruvate + L-Glutamate (R00694, EC 2.6.1.1). Catalysed by aspartate aminotransferase: PAF18_08090.
  Prephenate => 3-(4-Hydroxyphenyl)pyruvate. Prephenate + NAD+ <=> 3-(4-Hydroxyphenyl)pyruvate + CO2 + NADH + H+ (R01728, EC 1.3.1.12). Catalysed by cyclohexadieny/prephenate dehydrogenase: PAF18_07465.
  3-(4-Hydroxyphenyl)pyruvate => L-Tyrosine. L-Tyrosine + 2-Oxoglutarate <=> 3-(4-Hydroxyphenyl)pyruvate + L-Glutamate (R00734, EC 2.6.1.1). Catalysed by aspartate aminotransferase: PAF18_08090.
  L-Arogenate => L-Tyrosine. L-Arogenate + NAD+ <=> L-Tyrosine + CO2 + NADH + H+ (R00732, EC 1.3.1.43). Catalysed by cyclohexadieny/prephenate dehydrogenase: PAF18_07465.
  L-Serine => O-Acetyl-L-serine. L-Serine + Acetyl-CoA <=> O-Acetyl-L-serine + CoA (R00586, EC 2.3.1.30). Catalysed by serine O-acetyltransferase: cysE (PAF18_03635).
  N6-(L-1,3-Dicarboxypropyl)-L-lysine => L-Lysine. N6-(L-1,3-Dicarboxypropyl)-L-lysine + NAD+ + H2O <=> L-Lysine + 2-Oxoglutarate + NADH + H+ (R00715, EC 1.5.1.7). Catalysed by saccharopine dehydrogenase (NAD+, L-lysine forming): PAF18_13035.
  L-Aspartate 4-semialdehyde => L-2,4-Diaminobutanoate. L-Glutamate + L-Aspartate 4-semialdehyde <=> 2-Oxoglutarate + L-2,4-Diaminobutanoate (R06977, EC 2.6.1.76). Catalysed by diaminobutyrate-2-oxoglutarate transaminase: ectB (PAF18_04510).
  alpha-Isopropylmalate => (2R,3S)-3-Isopropylmalate. (2R,3S)-3-Isopropylmalate <=> alpha-Isopropylmalate (R10170, EC 4.2.1.33). Catalysed by 3-isopropylmalate/(R)-2-methylmalate dehydratase large subunit: leuC; 3-isopropylmalate/(R)-2-methylmalate dehydratase small subunit: leuD.
  (2R,3S)-3-Isopropylmalate => 4-Methyl-2-oxopentanoate. (2R,3S)-3-Isopropylmalate + NAD+ <=> 4-Methyl-2-oxopentanoate + CO2 + NADH + H+ (R10052, EC 1.1.1.85). Catalysed by 3-isopropylmalate dehydrogenase: leuB.
  L-Aspartate <=> Oxaloacetate. L-Aspartate + 2-Oxoglutarate <=> Oxaloacetate + L-Glutamate (R00355, EC 2.6.1.1). Catalysed by aspartate aminotransferase: PAF18_08090.
  L-Glutamine => L-Glutamate. 2 L-Glutamate + NADP+ <=> L-Glutamine + 2-Oxoglutarate + NADPH + H+ (R00114, EC 1.4.1.13). Catalysed by glutamate synthase (NADPH) large chain: gltB (PAF18_13735).
  L-Threonine <=> Glycine. L-Threonine <=> Glycine + Acetaldehyde (R00751, EC 4.1.2.48). Catalysed by threonine aldolase: PAF18_09520.
  L-Serine => Pyruvate. L-Serine <=> Pyruvate + Ammonia (R00220, EC 4.3.1.19). Catalysed by threonine dehydratase: eutB, ilvA.
  (S)-1-Pyrroline-5-carboxylate => L-Proline. L-Proline + NAD+ <=> (S)-1-Pyrroline-5-carboxylate + NADH + H+ (R01248, EC 1.5.1.2). Catalysed by pyrroline-5-carboxylate reductase: proC.
  L-Histidinol => L-Histidine. L-Histidinol + 2 NAD+ + H2O <=> L-Histidine + 2 NADH + 2 H+ (R01158, EC 1.1.1.23). Catalysed by histidinol dehydrogenase: hisD.
  L-Leucine <=> 4-Methyl-2-oxopentanoate. L-Leucine + 2-Oxoglutarate <=> 4-Methyl-2-oxopentanoate + L-Glutamate (R01090, EC 2.6.1.42). Catalysed by branched-chain amino acid aminotransferase: PAF18_00295, PAF18_06955.

This pathway is Biosynthesis of amino acids - Paracoccus sediminicola.
KEGG pathway pdim01230
Class: Pathway map

[Modules complete in this genome]
  Valine/isoleucine biosynthesis, pyruvate => valine / 2-oxobutanoate => isoleucine (M00019)
  Cysteine biosynthesis, serine => cysteine (M00021)
  Shikimate pathway, phosphoenolpyruvate + erythrose-4P => chorismate (M00022)
  Tryptophan biosynthesis, chorismate => tryptophan (M00023)
  Ornithine biosynthesis, glutamate => ornithine (M00028)
  Ectoine biosynthesis, aspartate => ectoine (M00033)
  Citrate cycle, first carbon oxidation, oxaloacetate => 2-oxoglutarate (M00010)
  Glycolysis, core module involving three-carbon compounds (M00002)
  Pentose phosphate pathway, non-oxidative phase, fructose-6P => ribose-5P (M00007)
  Proline biosynthesis, glutamate => proline (M00015)
  Lysine biosynthesis, succinyl-DAP pathway, aspartate => lysine (M00016)
  Isoleucine biosynthesis, threonine => 2-oxobutanoate => isoleucine (M00570)
  Leucine biosynthesis, 2-oxoisovalerate => 2-oxoisocaproate (M00432)
